Fatty acid elongation in Streptococcus dysgalactiae subsp. equisimilis
Subsystem of 119602.565 (emmamglass/ProbioticsAndWomensHealth), a genome-scale metabolic model of Streptococcus dysgalactiae subsp. equisimilis. It holds 19 reactions and 6 genes.
The model file names no subsystems; reactions are grouped by the subsystem or pathway that their identifiers have in BiGG, VMH, KEGG or MetaCyc, so a group may be only a fragment of its pathway.
Gene identifiers with a prefix, such as sda:GGS_1465, appear to be sequence matches in KEGG and can belong to other species.

reaction | equation | compartment | EC | gene rule | PMID
rxn34739_c: 3-Hydroxyacyl-Coa Dehydrogenase (C16:0) | NADH + 3-Oxopalmitoyl-CoA + H+ ⇌ NAD + (S)-3-Hydroxyhexadecanoyl-CoA | cytosol | 1.1.1.211, 1.1.1.35 | sda:GGS_1465 | -
rxn34733_c: Enoyl-Coa Hydratase (C16:0) | (S)-3-Hydroxyhexadecanoyl-CoA ⇌ (2E)-Hexadecenoyl-CoA + H2O | cytosol | 4.2.1.17, 4.2.1.74 | dex:HWD60_13890 | -
rxn34736_c: 3-Hydroxyacyl-Coa Dehydrogenase (C10:0) | 3-Oxodecanoyl-CoA + NADH + H+ ⇌ (S)-Hydroxydecanoyl-CoA + NAD | cytosol | 1.1.1.211, 1.1.1.35 | sda:GGS_1465 | -
rxn34730_c: Enoyl-Coa Hydratase (C10:0) | (S)-Hydroxydecanoyl-CoA ⇌ (2E)-Decenoyl-CoA + H2O | cytosol | 4.2.1.17, 4.2.1.74 | dex:HWD60_13890 | -
rxn34737_c: 3-Hydroxyacyl-Coa Dehydrogenase (C12:0) | 3-Oxododecanoyl-CoA + NADH + H+ ⇌ (S)-3-Hydroxydodecanoyl-CoA + NAD | cytosol | 1.1.1.211, 1.1.1.35 | sda:GGS_1465 | -
rxn34731_c: Enoyl-Coa Hydratase (C12:0) | (S)-3-Hydroxydodecanoyl-CoA ⇌ (2E)-Dodecenoyl-CoA + H2O | cytosol | 4.2.1.17, 4.2.1.74 | dex:HWD60_13890 | -
rxn34738_c: 3-Hydroxyacyl-Coa Dehydrogenase (C14:0) | 3-Oxotetradecanoyl-CoA + NADH + H+ ⇌ (S)-3-Hydroxytetradecanoyl-CoA + NAD | cytosol | 1.1.1.211, 1.1.1.35 | sda:GGS_1465 | -
rxn34732_c: Enoyl-Coa Hydratase (C14:0) | (S)-3-Hydroxytetradecanoyl-CoA ⇌ (2E)-Tetradecenoyl-CoA + H2O | cytosol | 4.2.1.17, 4.2.1.74 | dex:HWD60_13890 | -
rxn06216_c: (3S)-3-Hydroxyacyl-CoA hydro-lyase | (S)-3-Hydroxyacyl-CoA ⇌ trans-2-Enoyl-CoA + H2O | cytosol | 4.2.1.-, 4.2.1.134, 4.2.1.17 | dex:HWD60_13890 | -
rxn19982_c: 3-ketoacyl-CoA thiolase | CoA + 3-Oxododecanoyl-CoA ⇌ Decanoyl-CoA + Acetyl-CoA | cytosol | 2.3.1.16 | sdg:SDE12394_08335 | -
rxn19980_c: Acetyl-Coa C-Acyltransferase, Putative / 3-Ketoacyl-Coa Thiolase, Putative | Acetyl-CoA + Butyryl-CoA ⇌ CoA + 3-Oxohexanoyl-CoA | cytosol | 2.3.1.16, 2.3.1.9 | sdg:SDE12394_08505 or sdg:SDE12394_08335 or sds:SDEG_0561 or sdc:SDSE_0591 | -
rxn34734_c: 3-Hydroxyacyl-Coa Dehydrogenase (C6:0) | 3-Oxohexanoyl-CoA + NADH + H+ ⇌ (S)-Hydroxyhexanoyl-CoA + NAD | cytosol | 1.1.1.211, 1.1.1.35 | sda:GGS_1465 | -
rxn34728_c: Enoyl-Coa Hydratase (C6:0) | (S)-Hydroxyhexanoyl-CoA ⇌ (2E)-Hexenoyl-CoA + H2O | cytosol | 4.2.1.-, 4.2.1.17, 4.2.1.74 | dex:HWD60_13890 | -
rxn19979_c: 3-ketoacyl-CoA thiolase | CoA + 3-Oxopalmitoyl-CoA ⇌ Myristoyl-CoA + Acetyl-CoA | cytosol | 2.3.1.155, 2.3.1.16 | sdg:SDE12394_08335 | -
rxn19989_c: Acetyl-Coa C-Acyltransferase, Putative / 3-Ketoacyl-Coa Thiolase, Putative | Hexanoyl-CoA + Acetyl-CoA ⇌ CoA + 3-Oxooctanoyl-CoA | cytosol | 2.3.1.16 | sdg:SDE12394_08335 | -
rxn34735_c: 3-Hydroxyacyl-Coa Dehydrogenase (C8:0) | 3-Oxooctanoyl-CoA + NADH + H+ ⇌ (S)-Hydroxyoctanoyl-CoA + NAD | cytosol | 1.1.1.211, 1.1.1.35 | sda:GGS_1465 | -
rxn34729_c: Enoyl-Coa Hydratase (C8:0) | (S)-Hydroxyoctanoyl-CoA ⇌ (2E)-Octenoyl-CoA + H2O | cytosol | 4.2.1.17, 4.2.1.74 | dex:HWD60_13890 | -
rxn19986_c: 3-ketoacyl-CoA thiolase | CoA + 3-Oxotetradecanoyl-CoA ⇌ Lauroyl-CoA + Acetyl-CoA | cytosol | 2.3.1.16 | sdg:SDE12394_08335 | -
rxn19988_c: 3-ketoacyl-CoA thiolase | CoA + 3-Oxodecanoyl-CoA ⇌ Octanoyl-CoA + Acetyl-CoA | cytosol | 2.3.1.16 | sdg:SDE12394_08335 | -